# Fatty acid metabolism - Desulfitobacterium hafniense Y51
KEGG pathway dsy01212
Organism: Desulfitobacterium hafniense Y51 (Prokaryotes > Bacteria > Clostridia > Desulfitobacterium)
Derived from the reference map by orthology, which does not show that the pathway is active here.
Class: Pathway map

Fatty acid biosynthesis, elongation (module M00083, complete in this genome)
1) Acetyl-[acyl-carrier protein] + Malonyl-[acyl-carrier protein] => Acetoacetyl-[acp]. Acetyl-[acyl-carrier protein] + Malonyl-[acyl-carrier protein] <=> Acetoacetyl-[acp] + CO2 + Acyl-carrier protein (R04355, EC 2.3.1.179). Catalysed by 3-oxoacyl-[acyl-carrier-protein] synthase II: DSY2657.
2) Acetoacetyl-[acp] => (3R)-3-Hydroxybutanoyl-[acyl-carrier protein]. (3R)-3-Hydroxybutanoyl-[acyl-carrier protein] + NADP+ <=> Acetoacetyl-[acp] + NADPH + H+ (R04533, EC 1.1.1.100). Catalysed by 3-oxoacyl-[acyl-carrier protein] reductase: DSY0638, DSY2211, DSY2660, DSY3788.
3) (3R)-3-Hydroxybutanoyl-[acyl-carrier protein] => But-2-enoyl-[acyl-carrier protein]. (3R)-3-Hydroxybutanoyl-[acyl-carrier protein] <=> But-2-enoyl-[acyl-carrier protein] + H2O (R04428, EC 4.2.1.59). Catalysed by 3-hydroxyacyl-[acyl-carrier-protein] dehydratase: DSY4881.
4) But-2-enoyl-[acyl-carrier protein] => Butyryl-[acp]. Butyryl-[acp] + NAD+ <=> But-2-enoyl-[acyl-carrier protein] + NADH + H+ (R04429, EC 1.3.1.9). Catalysed by enoyl-[acyl-carrier protein] reductase II: DSY2662.
5) Butyryl-[acp] + Malonyl-[acyl-carrier protein] => 3-Oxohexanoyl-[acp]. Butyryl-[acp] + Malonyl-[acyl-carrier protein] <=> 3-Oxohexanoyl-[acp] + CO2 + Acyl-carrier protein (R04952, EC 2.3.1.179). Catalysed by 3-oxoacyl-[acyl-carrier-protein] synthase II: DSY2657.
6) 3-Oxohexanoyl-[acp] => (3R)-3-Hydroxyhexanoyl-[acyl-carrier protein]. (3R)-3-Hydroxyhexanoyl-[acyl-carrier protein] + NADP+ <=> 3-Oxohexanoyl-[acp] + NADPH + H+ (R04953, EC 1.1.1.100). Catalysed by 3-oxoacyl-[acyl-carrier protein] reductase: DSY0638, DSY2211, DSY2660, DSY3788.
7) (3R)-3-Hydroxyhexanoyl-[acyl-carrier protein] => trans-Hex-2-enoyl-[acp]. (3R)-3-Hydroxyhexanoyl-[acyl-carrier protein] <=> trans-Hex-2-enoyl-[acp] + H2O (R04954, EC 4.2.1.59). Catalysed by 3-hydroxyacyl-[acyl-carrier-protein] dehydratase: DSY4881.
8) trans-Hex-2-enoyl-[acp] => Hexanoyl-[acp]. Hexanoyl-[acp] + NAD+ <=> trans-Hex-2-enoyl-[acp] + NADH + H+ (R04955, EC 1.3.1.9). Catalysed by enoyl-[acyl-carrier protein] reductase II: DSY2662.
9) Hexanoyl-[acp] + Malonyl-[acyl-carrier protein] => 3-Oxooctanoyl-[acp]. Hexanoyl-[acp] + Malonyl-[acyl-carrier protein] <=> 3-Oxooctanoyl-[acp] + CO2 + Acyl-carrier protein (R04957, EC 2.3.1.179). Catalysed by 3-oxoacyl-[acyl-carrier-protein] synthase II: DSY2657.
10) 3-Oxooctanoyl-[acp] => (3R)-3-Hydroxyoctanoyl-[acyl-carrier protein]. (3R)-3-Hydroxyoctanoyl-[acyl-carrier protein] + NADP+ <=> 3-Oxooctanoyl-[acp] + NADPH + H+ (R04536, EC 1.1.1.100). Catalysed by 3-oxoacyl-[acyl-carrier protein] reductase: DSY0638, DSY2211, DSY2660, DSY3788.
11) (3R)-3-Hydroxyoctanoyl-[acyl-carrier protein] => trans-Oct-2-enoyl-[acp]. (3R)-3-Hydroxyoctanoyl-[acyl-carrier protein] <=> trans-Oct-2-enoyl-[acp] + H2O (R04537, EC 4.2.1.59). Catalysed by 3-hydroxyacyl-[acyl-carrier-protein] dehydratase: DSY4881.
12) trans-Oct-2-enoyl-[acp] => Octanoyl-[acp]. Octanoyl-[acp] + NAD+ <=> trans-Oct-2-enoyl-[acp] + NADH + H+ (R04958, EC 1.3.1.9). Catalysed by enoyl-[acyl-carrier protein] reductase II: DSY2662.
13) Octanoyl-[acp] + Malonyl-[acyl-carrier protein] => 3-Oxodecanoyl-[acp]. Octanoyl-[acp] + Malonyl-[acyl-carrier protein] <=> 3-Oxodecanoyl-[acp] + CO2 + Acyl-carrier protein (R04960, EC 2.3.1.179). Catalysed by 3-oxoacyl-[acyl-carrier-protein] synthase II: DSY2657.
14) 3-Oxodecanoyl-[acp] => (3R)-3-Hydroxydecanoyl-[acyl-carrier protein]. (3R)-3-Hydroxydecanoyl-[acyl-carrier protein] + NADP+ <=> 3-Oxodecanoyl-[acp] + NADPH (R04534, EC 1.1.1.100). Catalysed by 3-oxoacyl-[acyl-carrier protein] reductase: DSY0638, DSY2211, DSY2660, DSY3788.
15) (3R)-3-Hydroxydecanoyl-[acyl-carrier protein] => trans-Dec-2-enoyl-[acp]. (3R)-3-Hydroxydecanoyl-[acyl-carrier protein] <=> trans-Dec-2-enoyl-[acp] + H2O (R04535, EC 4.2.1.59). Catalysed by 3-hydroxyacyl-[acyl-carrier-protein] dehydratase: DSY4881.
16) trans-Dec-2-enoyl-[acp] => Decanoyl-[acp]. Decanoyl-[acp] + NAD+ <=> trans-Dec-2-enoyl-[acp] + NADH + H+ (R04961, EC 1.3.1.9). Catalysed by enoyl-[acyl-carrier protein] reductase II: DSY2662.
17) Decanoyl-[acp] + Malonyl-[acyl-carrier protein] => 3-Oxododecanoyl-[acp]. Decanoyl-[acp] + Malonyl-[acyl-carrier protein] <=> 3-Oxododecanoyl-[acp] + CO2 + Acyl-carrier protein (R04963, EC 2.3.1.179). Catalysed by 3-oxoacyl-[acyl-carrier-protein] synthase II: DSY2657.
18) 3-Oxododecanoyl-[acp] => (3R)-3-Hydroxydodecanoyl-[acyl-carrier protein]. (3R)-3-Hydroxydodecanoyl-[acyl-carrier protein] + NADP+ <=> 3-Oxododecanoyl-[acp] + NADPH + H+ (R04964, EC 1.1.1.100). Catalysed by 3-oxoacyl-[acyl-carrier protein] reductase: DSY0638, DSY2211, DSY2660, DSY3788.
19) (3R)-3-Hydroxydodecanoyl-[acyl-carrier protein] => trans-Dodec-2-enoyl-[acp]. (3R)-3-Hydroxydodecanoyl-[acyl-carrier protein] <=> trans-Dodec-2-enoyl-[acp] + H2O (R04965, EC 4.2.1.59). Catalysed by 3-hydroxyacyl-[acyl-carrier-protein] dehydratase: DSY4881.
20) trans-Dodec-2-enoyl-[acp] => Dodecanoyl-[acyl-carrier protein]. Dodecanoyl-[acyl-carrier protein] + NAD+ <=> trans-Dodec-2-enoyl-[acp] + NADH + H+ (R04724, EC 1.3.1.9). Catalysed by enoyl-[acyl-carrier protein] reductase II: DSY2662.
21) Dodecanoyl-[acyl-carrier protein] + Malonyl-[acyl-carrier protein] => 3-Oxotetradecanoyl-[acp]. Dodecanoyl-[acyl-carrier protein] + Malonyl-[acyl-carrier protein] <=> 3-Oxotetradecanoyl-[acp] + CO2 + Acyl-carrier protein (R04726, EC 2.3.1.179). Catalysed by 3-oxoacyl-[acyl-carrier-protein] synthase II: DSY2657.
22) 3-Oxotetradecanoyl-[acp] => (3R)-3-Hydroxytetradecanoyl-[acyl-carrier protein]. (3R)-3-Hydroxytetradecanoyl-[acyl-carrier protein] + NADP+ <=> 3-Oxotetradecanoyl-[acp] + NADPH + H+ (R04566, EC 1.1.1.100). Catalysed by 3-oxoacyl-[acyl-carrier protein] reductase: DSY0638, DSY2211, DSY2660, DSY3788.
23) (3R)-3-Hydroxytetradecanoyl-[acyl-carrier protein] => trans-Tetradec-2-enoyl-[acp]. (3R)-3-Hydroxytetradecanoyl-[acyl-carrier protein] <=> trans-Tetradec-2-enoyl-[acp] + H2O (R04568, EC 4.2.1.59). Catalysed by 3-hydroxyacyl-[acyl-carrier-protein] dehydratase: DSY4881.
24) trans-Tetradec-2-enoyl-[acp] => Tetradecanoyl-[acp]. Tetradecanoyl-[acp] + NAD+ <=> trans-Tetradec-2-enoyl-[acp] + NADH + H+ (R04966, EC 1.3.1.9). Catalysed by enoyl-[acyl-carrier protein] reductase II: DSY2662.
25) Tetradecanoyl-[acp] + Malonyl-[acyl-carrier protein] => 3-Oxohexadecanoyl-[acp]. Tetradecanoyl-[acp] + Malonyl-[acyl-carrier protein] <=> 3-Oxohexadecanoyl-[acp] + CO2 + Acyl-carrier protein (R04968, EC 2.3.1.179). Catalysed by 3-oxoacyl-[acyl-carrier-protein] synthase II: DSY2657.
26) 3-Oxohexadecanoyl-[acp] => (3R)-3-Hydroxypalmitoyl-[acyl-carrier protein]. (3R)-3-Hydroxypalmitoyl-[acyl-carrier protein] + NADP+ <=> 3-Oxohexadecanoyl-[acp] + NADPH + H+ (R04543, EC 1.1.1.100). Catalysed by 3-oxoacyl-[acyl-carrier protein] reductase: DSY0638, DSY2211, DSY2660, DSY3788.
27) (3R)-3-Hydroxypalmitoyl-[acyl-carrier protein] => trans-Hexadec-2-enoyl-[acp]. (3R)-3-Hydroxypalmitoyl-[acyl-carrier protein] <=> trans-Hexadec-2-enoyl-[acp] + H2O (R04544, EC 4.2.1.59). Catalysed by 3-hydroxyacyl-[acyl-carrier-protein] dehydratase: DSY4881.
28) trans-Hexadec-2-enoyl-[acp] => Hexadecanoyl-[acp]. Hexadecanoyl-[acp] + NAD+ <=> trans-Hexadec-2-enoyl-[acp] + NADH + H+ (R04969, EC 1.3.1.9). Catalysed by enoyl-[acyl-carrier protein] reductase II: DSY2662.

Fatty acid biosynthesis, initiation (module M00082, partly present)
1) Acetyl-CoA => Malonyl-CoA. ATP + Acetyl-CoA + HCO3- <=> ADP + Orthophosphate + Malonyl-CoA (R00742, EC 6.4.1.2). Catalysed by acetyl-CoA carboxylase, biotin carboxylase subunit: DSY2366; acetyl-CoA carboxylase carboxyl transferase subunit alpha: DSY1316; acetyl-CoA carboxylase carboxyl transferase subunit beta: DSY1315.
2) Malonyl-CoA => Malonyl-[acyl-carrier protein]. Malonyl-CoA + Acyl-carrier protein <=> CoA + Malonyl-[acyl-carrier protein] (R01626, EC 2.3.1.39). Catalysed by [acyl-carrier-protein] S-malonyltransferase: DSY2661.
3) From the substrate of step 1: Acetyl-CoA => Acetyl-[acyl-carrier protein]. Reaction R01624. No gene is listed for this step.
4) Acetyl-[acyl-carrier protein] + Malonyl-[acyl-carrier protein] => Acetoacetyl-[acp]. Reaction R04355 (DSY2657), as in step 1 of module M00083.
Alternative to steps 3-4: Acetyl-CoA + Malonyl-[acyl-carrier protein] => Acetoacetyl-[acp]. Acetyl-CoA + Malonyl-[acyl-carrier protein] <=> Acetoacetyl-[acp] + CoA + CO2 (R10707, EC 2.3.1.180). Catalysed by 3-oxoacyl-[acyl-carrier-protein] synthase III: DSY2663.

Further reactions
(S)-3-Hydroxyhexadecanoyl-CoA <=> 3-Oxopalmitoyl-CoA. (S)-3-Hydroxyhexadecanoyl-CoA + NAD+ <=> 3-Oxopalmitoyl-CoA + NADH + H+ (R04737, EC 1.1.1.35). Catalysed by 3-hydroxyacyl-CoA dehydrogenase: DSY3369.
3-Oxopalmitoyl-CoA <=> Tetradecanoyl-CoA + Acetyl-CoA. Tetradecanoyl-CoA + Acetyl-CoA <=> CoA + 3-Oxopalmitoyl-CoA (R03991, EC 2.3.1.16). Catalysed by acetyl-CoA acyltransferase: DSY3368.
(S)-3-Hydroxytetradecanoyl-CoA <=> 3-Oxotetradecanoyl-CoA. (S)-3-Hydroxytetradecanoyl-CoA + NAD+ <=> 3-Oxotetradecanoyl-CoA + NADH (R04739, EC 1.1.1.35). Catalysed by 3-hydroxyacyl-CoA dehydrogenase: DSY3369.
3-Oxotetradecanoyl-CoA <=> Lauroyl-CoA + Acetyl-CoA. Lauroyl-CoA + Acetyl-CoA <=> CoA + 3-Oxotetradecanoyl-CoA (R03858, EC 2.3.1.16). Catalysed by acetyl-CoA acyltransferase: DSY3368.
(S)-3-Hydroxydodecanoyl-CoA <=> 3-Oxododecanoyl-CoA. (S)-3-Hydroxydodecanoyl-CoA + NAD+ <=> 3-Oxododecanoyl-CoA + NADH + H+ (R04741, EC 1.1.1.35). Catalysed by 3-hydroxyacyl-CoA dehydrogenase: DSY3369.
3-Oxododecanoyl-CoA <=> Decanoyl-CoA + Acetyl-CoA. Decanoyl-CoA + Acetyl-CoA <=> CoA + 3-Oxododecanoyl-CoA (R04742, EC 2.3.1.16). Catalysed by acetyl-CoA acyltransferase: DSY3368.
(S)-Hydroxydecanoyl-CoA <=> 3-Oxodecanoyl-CoA. (S)-Hydroxydecanoyl-CoA + NAD+ <=> 3-Oxodecanoyl-CoA + NADH + H+ (R04743, EC 1.1.1.35). Catalysed by 3-hydroxyacyl-CoA dehydrogenase: DSY3369.
3-Oxodecanoyl-CoA <=> Octanoyl-CoA + Acetyl-CoA. Octanoyl-CoA + Acetyl-CoA <=> CoA + 3-Oxodecanoyl-CoA (R03778, EC 2.3.1.16). Catalysed by acetyl-CoA acyltransferase: DSY3368.
(S)-3-Hydroxyoctanoyl-CoA <=> 3-Oxooctanoyl-CoA. (S)-3-Hydroxyoctanoyl-CoA + NAD+ <=> 3-Oxooctanoyl-CoA + NADH + H+ (R04745, EC 1.1.1.35). Catalysed by 3-hydroxyacyl-CoA dehydrogenase: DSY3369.
3-Oxooctanoyl-CoA <=> Hexanoyl-CoA + Acetyl-CoA. Hexanoyl-CoA + Acetyl-CoA <=> CoA + 3-Oxooctanoyl-CoA (R04747, EC 2.3.1.16). Catalysed by acetyl-CoA acyltransferase: DSY3368.
Hexanoyl-CoA => trans-Hex-2-enoyl-CoA. Hexanoyl-CoA + FAD <=> trans-Hex-2-enoyl-CoA + FADH2 (R04751, EC 1.3.8.1). Catalysed by butyryl-CoA dehydrogenase: DSY1716.
(S)-Hydroxyhexanoyl-CoA <=> 3-Oxohexanoyl-CoA. (S)-Hydroxyhexanoyl-CoA + NAD+ <=> 3-Oxohexanoyl-CoA + NADH + H+ (R04748, EC 1.1.1.35). Catalysed by 3-hydroxyacyl-CoA dehydrogenase: DSY3369.
3-Oxohexanoyl-CoA <=> Butanoyl-CoA + Acetyl-CoA. Acetyl-CoA + Butanoyl-CoA <=> CoA + 3-Oxohexanoyl-CoA (R01177, EC 2.3.1.16, 2.3.1.9). Catalysed by acetyl-CoA C-acetyltransferase: DSY0632, DSY0639, DSY1567, DSY1710, DSY2402, DSY3302; acetyl-CoA acyltransferase: DSY3368.
Butanoyl-CoA <=> Crotonoyl-CoA. Butanoyl-CoA + FAD <=> FADH2 + Crotonoyl-CoA (R01175, EC 1.3.8.1). Catalysed by butyryl-CoA dehydrogenase: DSY1716.
(S)-3-Hydroxybutanoyl-CoA <=> Acetoacetyl-CoA. (S)-3-Hydroxybutanoyl-CoA + NAD+ <=> Acetoacetyl-CoA + NADH + H+ (R01975, EC 1.1.1.35). Catalysed by 3-hydroxyacyl-CoA dehydrogenase: DSY3369.
Acetoacetyl-CoA <=> Acetyl-CoA. 2 Acetyl-CoA <=> CoA + Acetoacetyl-CoA (R00238, EC 2.3.1.16, 2.3.1.9). Catalysed by acetyl-CoA C-acetyltransferase: DSY0632, DSY0639, DSY1567, DSY1710, DSY2402, DSY3302; acetyl-CoA acyltransferase: DSY3368.
Hexadecanoic acid => Palmitoyl-CoA. ATP + Hexadecanoic acid + CoA <=> AMP + Palmitoyl-CoA + Diphosphate (R01280, EC 6.2.1.3). Catalysed by long-chain-fatty-acid---CoA ligase: DSY2317, DSY2479, DSY4714, DSY4725.
Hexadecanoyl-[acp] => 3-Oxostearoyl-[acp]. Hexadecanoyl-[acp] + Malonyl-[acyl-carrier protein] <=> 3-Oxostearoyl-[acp] + Acyl-carrier protein + CO2 (R07762, EC 2.3.1.179). Catalysed by 3-oxoacyl-[acyl-carrier-protein] synthase II: DSY2657.
3-Oxostearoyl-[acp] => (3R)-3-Hydroxyoctadecanoyl-[acyl-carrier protein]. 3-Oxostearoyl-[acp] + NADPH + H+ <=> (3R)-3-Hydroxyoctadecanoyl-[acyl-carrier protein] + NADP+ (R07763, EC 1.1.1.100). Catalysed by 3-oxoacyl-[acyl-carrier protein] reductase: DSY0638, DSY2211, DSY2660, DSY3788.
(3R)-3-Hydroxyoctadecanoyl-[acyl-carrier protein] => (2E)-Octadecenoyl-[acp]. (3R)-3-Hydroxyoctadecanoyl-[acyl-carrier protein] <=> (2E)-Octadecenoyl-[acp] + H2O (R07764, EC 2.3.1.-, 4.2.1.-). Catalysed by 3-hydroxyacyl-[acyl-carrier-protein] dehydratase: DSY4881.
(2E)-Octadecenoyl-[acp] => Octadecanoyl-[acyl-carrier protein]. (2E)-Octadecenoyl-[acp] + NADH + H+ <=> Octadecanoyl-[acyl-carrier protein] + NAD+ (R07765, EC 1.3.1.9). Catalysed by enoyl-[acyl-carrier protein] reductase II: DSY2662.

Modules complete in this genome
beta-Oxidation, acyl-CoA synthesis (M00086)
Fatty acid biosynthesis, elongation (M00083)
